Thiamine metabolism in Wigglesworthia glossinidia endosymbiont of Glossina brevipalpis
Subsystem of KBase model GCF_000008885.1, a genome-scale metabolic model of Wigglesworthia glossinidia endosymbiont of Glossina brevipalpis. It holds 5 reactions and 4 genes.
The model file names no subsystems; reactions are grouped by the subsystem or pathway that their identifiers have in BiGG, VMH, KEGG or MetaCyc, so a group may be only a fragment of its pathway.

1. ATP:4-amino-5-hydroxymethyl-2-methylpyrimidine 5-phosphotransferase (rxn02484_c0), EC 2.7.1.49
   ATP + Toxopyrimidine ⇌ ADP + H+ + 4-Amino-5-phosphomethyl-2-methylpyrimidine  (cytosol)
   Genes: WGL_RS01780

2. ATP:4-amino-2-methyl-5-phosphomethylpyrimidine phosphotransferase (rxn03108_c0), EC 2.7.4.7
   ATP + H+ + 4-Amino-5-phosphomethyl-2-methylpyrimidine ⇌ ADP + 4-Amino-2-methyl-5-diphosphomethylpyrimidine  (cytosol)
   Genes: WGL_RS01780

3. 2-methyl-4-amino-5-hydroxymethylpyrimidine-diphosphate:4-methyl-5-(2-phosphoethyl)-thiazole 2-methyl-4-aminopyridine-5-methenyltransferase (rxn02305_c0), EC 2.5.1.3
   4-Methyl-5--2-phosphoethyl-thiazole + 4-Amino-2-methyl-5-diphosphomethylpyrimidine ⇌ PPi + Thiamine phosphate  (cytosol)
   Genes: WGL_RS02785

4. ATP:thiamin-phosphate phosphotransferase (rxn00438_c0), EC 2.7.4.16
   ATP + H+ + Thiamine phosphate ⇌ ADP + TPP  (cytosol)
   Genes: WGL_RS02565

5. 1-Deoxy-D-xylulose-5-phosphate pyruvate-lyase (carboxylating) (rxn03909_c0), EC 2.2.1.7
   Pyruvate + H+ + Glyceraldehyde3-phosphate → CO2 + 1-deoxy-D-xylulose5-phosphate  (cytosol)
   Genes: WGL_RS00830